A KEGG organism pathway
Organism: Ephemeroptericola cinctiostellae (Prokaryotes > Bacteria > Betaproteobacteria > Ephemeroptericola) (part 2 of 2)
The steps and any description are KEGG's general ones. This genome's genes are matched to them by orthology.

[Further reactions]
- L-Methionine <=> S-Adenosyl-L-methionine. Orthophosphate + Diphosphate + S-Adenosyl-L-methionine <=> ATP + L-Methionine + H2O (R00177, EC 2.5.1.6). Catalysed by S-adenosylmethionine synthetase: metK (DTO96_102002).
- Prephenate <=> L-Arogenate. Oxaloacetate + L-Arogenate <=> L-Aspartate + Prephenate (R01731, EC 2.6.1.57). Catalysed by aromatic-amino-acid transaminase: tyrB.
- L-Ornithine <=> D-Ornithine (R00672, EC 5.1.1.12). Catalysed by ornithine racemase: orr (DTO96_100427).
- L-Arogenate <=> L-Phenylalanine. L-Arogenate <=> L-Phenylalanine + H2O + CO2 (R00691, EC 4.2.1.51). Catalysed by chorismate mutase / prephenate dehydratase: pheA.
- 3-Dehydroshikimate <=> 3,4-Dihydroxybenzoate. 3-Dehydroshikimate <=> 3,4-Dihydroxybenzoate + H2O (R01627, EC 4.2.1.118). Catalysed by 3-dehydroshikimate dehydratase: hpd (DTO96_100901).
- L-Glutamate + L-Cysteine => gamma-L-Glutamyl-L-cysteine. ATP + L-Glutamate + L-Cysteine <=> ADP + Orthophosphate + gamma-L-Glutamyl-L-cysteine (R00894, EC 6.3.2.2). Catalysed by glutamate---cysteine ligase: gshA (DTO96_100500), DTO96_102113.
- trans,trans-Farnesyl diphosphate <=> di-trans,poly-cis-Undecaprenyl diphosphate. trans,trans-Farnesyl diphosphate + 8 Isopentenyl diphosphate <=> di-trans,poly-cis-Undecaprenyl diphosphate + 8 Diphosphate (R06447, EC 2.5.1.31). Catalysed by undecaprenyl diphosphate synthase: uppS (DTO96_102022).
- trans,trans-Farnesyl diphosphate <=> all-trans-Octaprenyl diphosphate. trans,trans-Farnesyl diphosphate + 5 Isopentenyl diphosphate <=> all-trans-Octaprenyl diphosphate + 5 Diphosphate (R09248, EC 2.5.1.90). Catalysed by octaprenyl-diphosphate synthase: ispB (DTO96_100875).
- S-Farnesyl protein <=> Protein C-terminal S-farnesyl-L-cysteine. S-Farnesyl protein + H2O <=> Protein C-terminal S-farnesyl-L-cysteine + Peptide (R09845, EC 3.4.24.84). Catalysed by STE24 endopeptidase: htpX_2 (DTO96_101748).
- Acyl-carrier protein + Malonyl-CoA <=> Malonyl-[acyl-carrier protein]. Malonyl-CoA + Acyl-carrier protein <=> CoA + Malonyl-[acyl-carrier protein] (R01626, EC 2.3.1.39). Catalysed by [acyl-carrier-protein] S-malonyltransferase: fabD (DTO96_101522).
- Acetyl-CoA <=> Malonyl-CoA. ATP + Acetyl-CoA + HCO3- <=> ADP + Orthophosphate + Malonyl-CoA (R00742, EC 6.4.1.2). Catalysed by acetyl-CoA carboxylase, biotin carboxylase subunit: accC (DTO96_100440); acetyl-CoA carboxylase carboxyl transferase subunit alpha: accA (DTO96_101592); acetyl-CoA carboxylase carboxyl transferase subunit beta: accD (DTO96_101670); acetyl-CoA carboxylase biotin carboxyl carrier protein: accB (DTO96_100439).
- Acetate <=> Acetyl-CoA. ATP + Acetate + CoA <=> AMP + Diphosphate + Acetyl-CoA (R00235, EC 6.2.1.1). Catalysed by acetyl-CoA synthetase: acs (DTO96_101200).
- Propanoyl-CoA + Acetyl-CoA <=> 2-Methylacetoacetyl-CoA. Propanoyl-CoA + Acetyl-CoA <=> CoA + 2-Methylacetoacetyl-CoA (R00927, EC 2.3.1.16). Catalysed by acetyl-CoA acyltransferase: fadA.
- cis-beta-D-Glucosyl-2-hydroxycinnamate <=> cis-2-Hydroxycinnamate. cis-beta-D-Glucosyl-2-hydroxycinnamate + H2O <=> cis-2-Hydroxycinnamate + D-Glucose (R04998, EC 3.2.1.21). Catalysed by beta-glucosidase: bglB (DTO96_101438).
- Acetaldehyde <=> Acetate. Acetaldehyde + NADP+ + H2O <=> Acetate + NADPH + H+ (R00711, EC 1.2.1.-). Catalysed by aldehyde dehydrogenase: acoD (DTO96_101643).
- Malonyl-CoA <=> Dodecanoyl-[acyl-carrier protein]. Malonyl-CoA + Acetyl-CoA <=> Dodecanoyl-[acyl-carrier protein] (R11671). Catalysed by 3-oxoacyl-[acyl-carrier protein] reductase: fabG2 (DTO96_100196), fabG_2 (DTO96_101523), fabG_4 (DTO96_101735); enoyl-[acyl-carrier protein] reductase I: fabI (DTO96_100212); [acyl-carrier-protein] S-malonyltransferase: fabD.
- Pyruvate <=> Phosphoenolpyruvate. ATP + Pyruvate + H2O <=> AMP + Phosphoenolpyruvate + Orthophosphate (R00199, EC 2.7.9.2). Catalysed by pyruvate, water dikinase: ppsA_1 (DTO96_101799), ppsA_2 (DTO96_102303).
- Pyruvate <=> Phosphoenolpyruvate. ATP + Pyruvate <=> ADP + Phosphoenolpyruvate (R00200, EC 2.7.1.40). Catalysed by pyruvate kinase: pykA (DTO96_100570).
- Pyruvate <=> Acetyl-CoA. Pyruvate + CoA + NAD+ <=> Acetyl-CoA + CO2 + NADH + H+ (R00209, EC 1.2.1.104). Catalysed by pyruvate dehydrogenase E1 component: aceE (DTO96_100118); dihydrolipoyl dehydrogenase: lpdA, pdhD, lpd; pyruvate dehydrogenase E2 component (dihydrolipoyllysine-residue acetyltransferase): aceF (DTO96_100116).
- Oxaloacetate <=> Phosphoenolpyruvate. GTP + Oxaloacetate <=> GDP + Phosphoenolpyruvate + CO2 (R00431, EC 4.1.1.32). Catalysed by phosphoenolpyruvate carboxykinase (GTP): pckG (DTO96_100632).
- Oxaloacetate <=> Phosphoenolpyruvate. ITP + Oxaloacetate <=> IDP + Phosphoenolpyruvate + CO2 (R00726, EC 4.1.1.32). Catalysed by phosphoenolpyruvate carboxykinase (GTP): pckG.
- 4-Coumarate <=> 4-Hydroxystyrene. 4-Coumarate <=> 4-Hydroxystyrene + CO2 (R02952, EC 4.1.1.102). Catalysed by flavin prenyltransferase: bsdB.
- L-Tyrosine <=> 3-(4-Hydroxyphenyl)pyruvate. L-Tyrosine + 2-Oxoglutarate <=> 3-(4-Hydroxyphenyl)pyruvate + L-Glutamate (R00734, EC 2.6.1.57, 2.6.1.9). Catalysed by histidinol-phosphate aminotransferase: hisC2; aromatic-amino-acid transaminase: tyrB.
- Dimethylallyl diphosphate <=> tRNA containing 6-isopentenyladenosine. Dimethylallyl diphosphate + tRNA adenine <=> Diphosphate + tRNA containing 6-isopentenyladenosine (R01122, EC 2.5.1.75). Catalysed by tRNA dimethylallyltransferase: miaA (DTO96_100206).
- Dimethylallyl diphosphate <=> 1-Hydroxy-2-methyl-2-butenyl 4-diphosphate. Dimethylallyl diphosphate + 2 Oxidized ferredoxin + H2O <=> 1-Hydroxy-2-methyl-2-butenyl 4-diphosphate + 2 Reduced ferredoxin + 2 H+ (R08210, EC 1.17.7.4). Catalysed by 4-hydroxy-3-methylbut-2-en-1-yl diphosphate reductase: ispH.
- Menaquinone <=> Menaquinol. Menaquinone + H+ + NADH <=> Menaquinol + NAD+ (R02964, EC 1.6.5.2). Catalysed by NAD(P)H dehydrogenase (quinone): pnpB (DTO96_100582), DTO96_101355.
- Isochorismate <=> (2S,3S)-2,3-Dihydro-2,3-dihydroxybenzoate. Isochorismate + H2O <=> (2S,3S)-2,3-Dihydro-2,3-dihydroxybenzoate + Pyruvate (R03037, EC 3.3.2.1). Catalysed by bifunctional isochorismate lyase / aryl carrier protein: dhbB (DTO96_101330).
- (2S,3S)-2,3-Dihydro-2,3-dihydroxybenzoate <=> 2,3-Dihydroxybenzoate. (2S,3S)-2,3-Dihydro-2,3-dihydroxybenzoate + NAD+ <=> 2,3-Dihydroxybenzoate + NADH + H+ (R01505, EC 1.3.1.28). Catalysed by 2,3-dihydro-2,3-dihydroxybenzoate dehydrogenase: dhbA (DTO96_101336).
- 2,3-Dihydroxybenzoate <=> Enterochelin. 6 ATP + 3 2,3-Dihydroxybenzoate + 3 L-Serine <=> Enterochelin + 6 AMP + 6 Diphosphate (R07644, EC 6.3.2.14). Catalysed by bifunctional isochorismate lyase / aryl carrier protein: dhbB; 2,3-dihydroxybenzoate---[aryl-carrier protein] ligase: dhbE (DTO96_101329).
- Phylloquinol <=> Phylloquinone. Phylloquinone + NADH + H+ <=> Phylloquinol + NAD+ (R03816, EC 1.6.5.2). Catalysed by NAD(P)H dehydrogenase (quinone): pnpB, DTO96_101355.
- L-Valine <=> 3-Methyl-2-oxobutanoic acid. L-Valine + Pyruvate <=> 3-Methyl-2-oxobutanoic acid + L-Alanine (R01215, EC 2.6.1.66). Catalysed by alanine-synthesizing transaminase: alaA (DTO96_101845).
- 2-Oxoglutarate <=> Succinyl-CoA. 2-Oxoglutarate + CoA + NAD+ <=> Succinyl-CoA + CO2 + NADH + H+ (R08549, EC 1.2.1.105). Catalysed by 2-oxoglutarate dehydrogenase E1 component: sucA (DTO96_101686); dihydrolipoyl dehydrogenase: lpdA, pdhD, lpd; 2-oxoglutarate dehydrogenase E2 component (dihydrolipoamide succinyltransferase): sucB (DTO96_101685).
- L-Glutamate <=> 2-Oxoglutarate. 2 L-Glutamate + NADP+ <=> L-Glutamine + 2-Oxoglutarate + NADPH + H+ (R00114, EC 1.4.1.13). Catalysed by glutamate synthase (NADPH) large chain: gltB (DTO96_100235); glutamate synthase (NADPH) small chain: gltD (DTO96_100234).
- L-Glutamate <=> L-Glutamyl 5-phosphate. ATP + L-Glutamate <=> ADP + L-Glutamyl 5-phosphate (R00239, EC 2.7.2.11). Catalysed by glutamate 5-kinase: proB (DTO96_102334).
- L-Glutamate <=> N-Acetyl-L-glutamate. Acetyl-CoA + L-Glutamate <=> CoA + N-Acetyl-L-glutamate (R00259, EC 2.3.1.1). Catalysed by glutamate N-acetyltransferase / amino-acid N-acetyltransferase: argJ (DTO96_100343); amino-acid N-acetyltransferase: argA (DTO96_101079).
- N-Acetyl-L-glutamate <=> N-Acetyl-L-glutamate 5-phosphate. ATP + N-Acetyl-L-glutamate <=> ADP + N-Acetyl-L-glutamate 5-phosphate (R02649, EC 2.7.2.8). Catalysed by acetylglutamate kinase: argB (DTO96_100312).
- Uroporphyrinogen I <=> Coproporphyrinogen I. Uroporphyrinogen I <=> Coproporphyrinogen I + 4 CO2 (R04972, EC 4.1.1.37). Catalysed by uroporphyrinogen decarboxylase: hemE.
- 3-Phospho-D-glycerate <=> 3-Phospho-D-glyceroyl phosphate. ATP + 3-Phospho-D-glycerate <=> ADP + 3-Phospho-D-glyceroyl phosphate (R01512, EC 2.7.2.3). Catalysed by phosphoglycerate kinase: pgk (DTO96_102258).
- L-Serine <=> Pyruvate. L-Serine <=> Pyruvate + Ammonia (R00220, EC 4.3.1.17, 4.3.1.19). Catalysed by L-serine dehydratase: sdaB (DTO96_101106); threonine dehydratase: ilvA (DTO96_100445).
- L-Serine <=> O-Phospho-L-serine. O-Phospho-L-serine + H2O <=> L-Serine + Orthophosphate (R00582, EC 3.1.3.3). Catalysed by phosphoserine phosphatase: serB (DTO96_102340).
- O-Phospho-L-serine <=> 3-Phosphonooxypyruvate. O-Phospho-L-serine + 2-Oxoglutarate <=> 3-Phosphonooxypyruvate + L-Glutamate (R04173, EC 2.6.1.52). Catalysed by phosphoserine aminotransferase: serC (DTO96_100327).
- L-Cystathionine <=> L-Cysteine. L-Cystathionine + H2O <=> L-Cysteine + Ammonia + 2-Oxobutanoate (R01001, EC 4.4.1.1). Catalysed by cystathionine gamma-lyase: metC (DTO96_100222).
- L-Homocysteine <=> L-Methionine. 5-Methyltetrahydrofolate + L-Homocysteine <=> Tetrahydrofolate + L-Methionine (R00946, EC 2.1.1.13). Catalysed by 5-methyltetrahydrofolate--homocysteine methyltransferase: metH_1 (DTO96_100574), metH_2 (DTO96_100579).
- 2-(2'-Methylthio)ethylmalic acid <=> 3-(2'-Methylthio)ethylmalic acid (R08620, EC 4.2.1.170). Catalysed by 3-isopropylmalate/(R)-2-methylmalate dehydratase large subunit: leuC1.
- L-Homocysteine <=> L-Methionine. 5-Methyltetrahydropteroyltri-L-glutamate + L-Homocysteine <=> Tetrahydropteroyltri-L-glutamate + L-Methionine (R04405, EC 2.1.1.14). Catalysed by 5-methyltetrahydropteroyltriglutamate--homocysteine methyltransferase: metE (DTO96_100813).
- L-Homocysteine <=> L-Methionine. S-Methyl-L-methionine + L-Homocysteine <=> 2 L-Methionine (R11063, EC 2.1.1.10). Catalysed by homocysteine S-methyltransferase: mmuM (DTO96_100544).
- D-Glycerate <=> 2-Phospho-D-glycerate. D-Glycerate + ATP <=> 2-Phospho-D-glycerate + ADP (R08572, EC 2.7.1.165). Catalysed by glycerate 2-kinase: garK (DTO96_101632).
- 2-Phospho-D-glycerate <=> Phosphoenolpyruvate. 2-Phospho-D-glycerate <=> Phosphoenolpyruvate + H2O (R00658, EC 4.2.1.11). Catalysed by enolase 1/2/3: eno (DTO96_101428).
- 2-Phospho-D-glycerate <=> 3-Phospho-D-glycerate (R01518, EC 5.4.2.11). Catalysed by 2,3-bisphosphoglycerate-dependent phosphoglycerate mutase: gpmA (DTO96_100913).
- Ammonia <=> L-Glutamine. L-Glutamine + H2O <=> L-Glutamate + Ammonia (R00256, EC 3.5.1.2, 3.5.1.38, 6.3.5.5). Catalysed by glutaminase: glsA (DTO96_100385); carbamoyl-phosphate synthase large subunit: carB; carbamoyl-phosphate synthase small subunit: carA_2; glutamin-(asparagin-)ase: ansB_2 (DTO96_101665).
- L-Proline <=> (S)-1-Pyrroline-5-carboxylate. L-Proline + NAD+ <=> (S)-1-Pyrroline-5-carboxylate + NADH + H+ (R01248, EC 1.5.1.2). Catalysed by pyrroline-5-carboxylate reductase: proC_2 (DTO96_101491).
- L-Proline <=> (S)-1-Pyrroline-5-carboxylate. L-Proline + NADP+ <=> (S)-1-Pyrroline-5-carboxylate + NADPH + H+ (R01251, EC 1.5.1.2). Catalysed by pyrroline-5-carboxylate reductase: proC_2.
- L-Proline <=> (S)-1-Pyrroline-5-carboxylate. L-Proline + Quinone <=> (S)-1-Pyrroline-5-carboxylate + Hydroquinone (R01253, EC 1.5.5.2). Catalysed by RHH-type transcriptional regulator, proline utilization regulon repressor / proline dehydrogenase / delta 1-pyrroline-5-carboxylate dehydrogenase: putA (DTO96_102242).
- ATP + Glycerol <=> ADP + sn-Glycerol 3-phosphate (R00847, EC 2.7.1.30). Catalysed by glycerol kinase: glpK (DTO96_101886).
- CDP-diacylglycerol <=> Phosphatidylserine. CDP-diacylglycerol + L-Serine <=> CMP + Phosphatidylserine (R01800, EC 2.7.8.8). Catalysed by CDP-diacylglycerol---serine O-phosphatidyltransferase: DTO96_102267.
- Phosphatidylserine <=> Phosphatidylethanolamine. Phosphatidylserine <=> Phosphatidylethanolamine + CO2 (R02055, EC 4.1.1.65). Catalysed by phosphatidylserine decarboxylase: psd (DTO96_102268).
- Phosphatidate <=> CDP-diacylglycerol. CTP + Phosphatidate <=> Diphosphate + CDP-diacylglycerol (R01799, EC 2.7.7.41). Catalysed by phosphatidate cytidylyltransferase: cdsA_1 (DTO96_100716), cdsA_2 (DTO96_102021).
- Phosphatidate <=> 1-Acyl-sn-glycerol 3-phosphate. Phosphatidate + CoA <=> 1-Acyl-sn-glycerol 3-phosphate + Acyl-CoA (R02241, EC 2.3.1.51). Catalysed by 1-acyl-sn-glycerol-3-phosphate acyltransferase: plsC_1 (DTO96_100371), plsC_2 (DTO96_101140).
- 1,2-Diacyl-sn-glycerol <=> Phosphatidate. ATP + 1,2-Diacyl-sn-glycerol <=> ADP + Phosphatidate (R02240, EC 2.7.1.107). Catalysed by diacylglycerol kinase (ATP): dgkA (DTO96_100135).
- ADP <=> ATP. ATP + NDP <=> ADP + Nucleoside triphosphate (R00331, EC 2.7.4.6). Catalysed by nucleoside-diphosphate kinase: ndk (DTO96_101114).
- L-Glutamate 5-semialdehyde <=> L-Glutamyl 5-phosphate. L-Glutamate 5-semialdehyde + Orthophosphate + NADP+ <=> L-Glutamyl 5-phosphate + NADPH + H+ (R03313, EC 1.2.1.41). Catalysed by glutamate-5-semialdehyde dehydrogenase: proA_2 (DTO96_101286).
- N-Acetyl-L-glutamate 5-semialdehyde <=> N-Acetyl-L-glutamate 5-phosphate. N-Acetyl-L-glutamate 5-semialdehyde + Orthophosphate + NADP+ <=> N-Acetyl-L-glutamate 5-phosphate + NADPH + H+ (R03443, EC 1.2.1.38). Catalysed by N-acetyl-gamma-glutamyl-phosphate reductase: argC (DTO96_100858).
- L-Ornithine <=> L-Proline. L-Ornithine <=> L-Proline + Ammonia (R00671, EC 4.3.1.12). Catalysed by ornithine cyclodeaminase: DTO96_101630.
- sn-Glycerol 3-phosphate <=> Glycerone phosphate. sn-Glycerol 3-phosphate + NAD+ <=> Glycerone phosphate + NADH + H+ (R00842, EC 1.1.1.94). Catalysed by glycerol-3-phosphate dehydrogenase (NAD(P)+): gpsA (DTO96_100917).
- sn-Glycerol 3-phosphate <=> Glycerone phosphate. sn-Glycerol 3-phosphate + NADP+ <=> Glycerone phosphate + NADPH + H+ (R00844, EC 1.1.1.94). Catalysed by glycerol-3-phosphate dehydrogenase (NAD(P)+): gpsA.
- sn-Glycerol 3-phosphate <=> Glycerone phosphate. sn-Glycerol 3-phosphate + FAD <=> Glycerone phosphate + FADH2 (R00848, EC 1.1.5.3). Catalysed by glycerol-3-phosphate dehydrogenase: glpD2 (DTO96_101885); glycerol-3-phosphate dehydrogenase subunit C: glpC (DTO96_102472).
- sn-Glycerol 3-phosphate <=> 1-Acyl-sn-glycerol 3-phosphate. Acyl phosphate + sn-Glycerol 3-phosphate <=> 1-Acyl-sn-glycerol 3-phosphate + Orthophosphate (R12241, EC 2.3.1.275). Catalysed by acyl phosphate:glycerol-3-phosphate acyltransferase: plsY (DTO96_102452).
- D-Ribulose 5-phosphate <=> D-Xylulose 5-phosphate (R01529, EC 5.1.3.1). Catalysed by ribulose-phosphate 3-epimerase: rpe (DTO96_101500).
- 2-Polyprenyl-6-methoxy-1,4-benzoquinone <=> 2-Polyprenyl-3-methyl-6-methoxy-1,4-benzoquinone. 2-Polyprenyl-6-methoxy-1,4-benzoquinone + S-Adenosyl-L-methionine <=> 2-Polyprenyl-3-methyl-6-methoxy-1,4-benzoquinone + S-Adenosyl-L-homocysteine (R08774). Catalysed by demethylmenaquinone methyltransferase / 2-methoxy-6-polyprenyl-1,4-benzoquinol methylase: ubiE_1.
- D-Fructose 6-phosphate <=> D-Fructose 1,6-bisphosphate. ATP + D-Fructose 6-phosphate <=> ADP + D-Fructose 1,6-bisphosphate (R00756, EC 2.7.1.11). Catalysed by 6-phosphofructokinase 1: pfkA (DTO96_101467).
- D-Fructose 1,6-bisphosphate <=> Glycerone phosphate + D-Glyceraldehyde 3-phosphate (R01068, EC 4.1.2.13). Catalysed by fructose-bisphosphate aldolase, class II: fbaA (DTO96_102257).
- D-Glyceraldehyde 3-phosphate <=> Glycerone phosphate (R01015, EC 5.3.1.1). Catalysed by triosephosphate isomerase (TIM): tpiA (DTO96_100069).
- D-Glyceraldehyde 3-phosphate <=> 3-Phospho-D-glyceroyl phosphate. D-Glyceraldehyde 3-phosphate + Orthophosphate + NAD+ <=> 3-Phospho-D-glyceroyl phosphate + NADH + H+ (R01061, EC 1.2.1.12). Catalysed by glyceraldehyde 3-phosphate dehydrogenase (phosphorylating): epd (DTO96_102353).
- D-Glyceraldehyde 3-phosphate + D-Fructose 6-phosphate <=> D-Erythrose 4-phosphate + D-Xylulose 5-phosphate. D-Fructose 6-phosphate + D-Glyceraldehyde 3-phosphate <=> D-Erythrose 4-phosphate + D-Xylulose 5-phosphate (R01067, EC 2.2.1.1). Catalysed by transketolase: tktA (DTO96_102354).
- D-Glyceraldehyde 3-phosphate + Sedoheptulose 7-phosphate <=> D-Xylulose 5-phosphate + D-Ribose 5-phosphate. Sedoheptulose 7-phosphate + D-Glyceraldehyde 3-phosphate <=> D-Ribose 5-phosphate + D-Xylulose 5-phosphate (R01641, EC 2.2.1.1). Catalysed by transketolase: tktA.
- D-Ribose 5-phosphate <=> 5-Phospho-alpha-D-ribose 1-diphosphate. ATP + D-Ribose 5-phosphate <=> AMP + 5-Phospho-alpha-D-ribose 1-diphosphate (R01049, EC 2.7.6.1). Catalysed by ribose-phosphate pyrophosphokinase: prs (DTO96_100231).
- D-Ribose 5-phosphate <=> D-Ribulose 5-phosphate (R01056, EC 5.3.1.6). Catalysed by ribose 5-phosphate isomerase A: rpiA (DTO96_100842).
- D-Glyceraldehyde 3-phosphate + Sedoheptulose 7-phosphate <=> D-Erythrose 4-phosphate + D-Fructose 6-phosphate. Sedoheptulose 7-phosphate + D-Glyceraldehyde 3-phosphate <=> D-Erythrose 4-phosphate + D-Fructose 6-phosphate (R08575, EC 2.2.1.2). Catalysed by transaldolase: tal (DTO96_101247).
- D-Fructose 6-phosphate <=> D-Fructose 1,6-bisphosphate. D-Fructose 1,6-bisphosphate + H2O <=> D-Fructose 6-phosphate + Orthophosphate (R00762, EC 3.1.3.11). Catalysed by fructose-1,6-bisphosphatase I: fbp (DTO96_102044).
- L-2-Aminoadipate <=> 2-Oxoadipate. L-2-Aminoadipate + 2-Oxoglutarate <=> 2-Oxoadipate + L-Glutamate (R01939, EC 2.6.1.39). Catalysed by 2-aminoadipate transaminase: lysN_1.
- 2-Oxoadipate <=> Glutaryl-CoA. 2-Oxoadipate + CoA + NAD+ <=> Glutaryl-CoA + CO2 + NADH + H+ (R01933, EC 1.2.1.-). Catalysed by dihydrolipoyl dehydrogenase: lpdA, pdhD, lpd; 2-oxoglutarate dehydrogenase E2 component (dihydrolipoamide succinyltransferase): sucB.
- Glutaryl-CoA <=> Crotonoyl-CoA. Glutaryl-CoA + Electron-transferring flavoprotein <=> Crotonoyl-CoA + Reduced electron-transferring flavoprotein + CO2 (R02488, EC 1.3.8.6). Catalysed by glutaryl-CoA dehydrogenase: bcd (DTO96_101190).
- Indole <=> L-Tryptophan. L-Serine + Indole <=> L-Tryptophan + H2O (R00674, EC 4.2.1.20). Catalysed by tryptophan synthase alpha chain: trpA; tryptophan synthase beta chain: trpB.
- L-Arginine <=> Urea + L-Ornithine. L-Arginine + H2O <=> L-Ornithine + Urea (R00551, EC 3.5.3.1). Catalysed by arginase: rocF (DTO96_101362).
- L-Arginine <=> Agmatine. L-Arginine <=> Agmatine + CO2 (R00566, EC 4.1.1.19). Catalysed by arginine decarboxylase: adiA (DTO96_100443).
- Agmatine <=> Putrescine. Agmatine + H2O <=> Putrescine + Urea (R01157, EC 3.5.3.11). Catalysed by agmatinase: gbh (DTO96_101584).
- Agmatine <=> N-Carbamoylputrescine. Agmatine + H2O <=> N-Carbamoylputrescine + Ammonia (R01416, EC 3.5.3.12). Catalysed by agmatine deiminase: aguA (DTO96_101107).
- Prephenate <=> 3-(4-Hydroxyphenyl)pyruvate. Prephenate + NAD+ <=> 3-(4-Hydroxyphenyl)pyruvate + CO2 + NADH + H+ (R01728, EC 1.3.1.12). Catalysed by prephenate dehydrogenase: tyrA (DTO96_100330).
- Isocitrate <=> Oxalosuccinate. Isocitrate + NADP+ <=> Oxalosuccinate + NADPH + H+ (R01899, EC 1.1.1.42). Catalysed by isocitrate dehydrogenase: icd (DTO96_101580).
- Oxalosuccinate <=> 2-Oxoglutarate. Oxalosuccinate <=> 2-Oxoglutarate + CO2 (R00268, EC 1.1.1.42). Catalysed by isocitrate dehydrogenase: icd.
- (S)-Malate <=> Fumarate. (S)-Malate <=> Fumarate + H2O (R01082, EC 4.2.1.2). Catalysed by fumarate hydratase, class I: fumB (DTO96_101811).
- D-Glucose 1-phosphate <=> alpha-D-Glucose 6-phosphate (R00959, EC 5.4.2.2). Catalysed by phosphoglucomutase: pgm (DTO96_100711); phosphomannomutase / phosphoglucomutase: algC.
- alpha-D-Glucose 6-phosphate <=> beta-D-Glucose 6-phosphate (R02739, EC 5.1.3.15, 5.3.1.9). Catalysed by glucose-6-phosphate 1-epimerase: yeaD (DTO96_100334); glucose-6-phosphate isomerase: pgi (DTO96_100562).
- beta-D-Glucose 6-phosphate <=> D-Glucono-1,5-lactone 6-phosphate. beta-D-Glucose 6-phosphate + NADP+ <=> D-Glucono-1,5-lactone 6-phosphate + NADPH + H+ (R02736, EC 1.1.1.363, 1.1.1.49). Catalysed by glucose-6-phosphate 1-dehydrogenase: zwf (DTO96_101826).
- 6-Phospho-D-gluconate <=> D-Ribulose 5-phosphate. 6-Phospho-D-gluconate + NADP+ <=> D-Ribulose 5-phosphate + CO2 + NADPH + H+ (R01528, EC 1.1.1.44). Catalysed by 6-phosphogluconate dehydrogenase: gndA (DTO96_100952).
- 6-Phospho-D-gluconate <=> D-Ribulose 5-phosphate. 6-Phospho-D-gluconate + NAD+ <=> D-Ribulose 5-phosphate + CO2 + NADH + H+ (R10221, EC 1.1.1.343). Catalysed by 6-phosphogluconate dehydrogenase: gndA.
- beta-D-Glucose 6-phosphate <=> D-Glucono-1,5-lactone 6-phosphate. beta-D-Glucose 6-phosphate + NAD+ <=> D-Glucono-1,5-lactone 6-phosphate + NADH + H+ (R10907, EC 1.1.1.363). Catalysed by glucose-6-phosphate 1-dehydrogenase: zwf.
- alpha-D-Glucose 6-phosphate <=> beta-D-Fructose 6-phosphate (R02740, EC 5.3.1.9). Catalysed by glucose-6-phosphate isomerase: pgi.
- alpha-D-Glucose 6-phosphate <=> D-Fructose 6-phosphate (R13199, EC 5.3.1.9). Catalysed by glucose-6-phosphate isomerase: pgi.
- D-Glucose 1-phosphate <=> D-Glucose 6-phosphate (R08639, EC 5.4.2.2). Catalysed by phosphoglucomutase: pgm; phosphomannomutase / phosphoglucomutase: algC.
- D-Glucose 6-phosphate <=> D-Glucose. ATP + D-Glucose <=> ADP + D-Glucose 6-phosphate (R00299, EC 2.7.1.1). Catalysed by hexokinase: DTO96_102043.
- D-Glucose 6-phosphate <=> D-Fructose 6-phosphate (R00771, EC 5.3.1.9). Catalysed by glucose-6-phosphate isomerase: pgi.
- 1D-myo-Inositol 3-phosphate <=> myo-Inositol. 1D-myo-Inositol 3-phosphate + H2O <=> myo-Inositol + Orthophosphate (R01187, EC 3.1.3.25). Catalysed by myo-inositol-1(or 4)-monophosphatase: suhB (DTO96_100515).
- Starch <=> D-Glucose 1-phosphate. Starch + Orthophosphate <=> Amylose + D-Glucose 1-phosphate (R02111, EC 2.4.1.1). Catalysed by glycogen phosphorylase: malP (DTO96_100705).
- alpha,alpha-Trehalose <=> D-Glucose. alpha,alpha-Trehalose + Orthophosphate <=> D-Glucose + beta-D-Glucose 1-phosphate (R02727, EC 2.4.1.64). Catalysed by alpha,alpha-trehalose phosphorylase: treP (DTO96_101105).
- L-Homoserine <=> O-Succinyl-L-homoserine. Succinyl-CoA + L-Homoserine <=> CoA + O-Succinyl-L-homoserine (R01777, EC 2.3.1.46). Catalysed by homoserine O-acetyltransferase/O-succinyltransferase: metX (DTO96_100354).
- Succinate <=> Succinyl-CoA. ATP + Succinate + CoA <=> ADP + Orthophosphate + Succinyl-CoA (R00405, EC 6.2.1.5). Catalysed by succinyl-CoA synthetase alpha subunit: sucD_1 (DTO96_100009), sucD_2 (DTO96_100011); succinyl-CoA synthetase beta subunit: sucC_2 (DTO96_100012).
- Succinate <=> Fumarate. Quinone + Succinate <=> Hydroquinone + Fumarate (R02164, EC 1.3.5.1). Catalysed by succinate dehydrogenase flavoprotein subunit: sdhA (DTO96_101181); succinate dehydrogenase iron-sulfur subunit: sdhB (DTO96_101182); succinate dehydrogenase cytochrome b subunit: sdhC (DTO96_101179); succinate dehydrogenase membrane anchor subunit: sdhD (DTO96_101180).
- Succinate <=> Succinyl-CoA. Succinyl-CoA + Acetate <=> Acetyl-CoA + Succinate (R10343, EC 2.8.3.18). Catalysed by succinyl-CoA:acetate CoA-transferase: cat1 (DTO96_100904).
- L-Threonine <=> Glycine. L-Threonine <=> Glycine + Acetaldehyde (R00751, EC 4.1.2.48). Catalysed by threonine aldolase: ltaE_1 (DTO96_101675), ltaE_2 (DTO96_102294).
- L-Threonine <=> 2-Oxobutanoate. L-Threonine <=> 2-Oxobutanoate + Ammonia (R00996, EC 4.3.1.19). Catalysed by threonine dehydratase: ilvA.
- Fe-coproporphyrin III <=> Coproporphyrin III. Fe-coproporphyrin III + 2 H+ <=> Coproporphyrin III + Fe2+ (R11329, EC 4.99.1.9). Catalysed by protoporphyrin/coproporphyrin ferrochelatase: hemH.
- Aminofructose 6-phosphate <=> Iminoerythrose 4-phosphate. Aminofructose 6-phosphate + D-Ribose 5-phosphate <=> Iminoerythrose 4-phosphate + Sedoheptulose 7-phosphate (R06590, EC 2.2.1.1). Catalysed by transketolase: tktA.
- AMP <=> ADP. ATP + AMP <=> 2 ADP (R00127, EC 2.7.4.3). Catalysed by adenylate kinase: adk (DTO96_102343).
- IMP <=> 1-(5'-Phosphoribosyl)-5-formamido-4-imidazolecarboxamide. IMP + H2O <=> 1-(5'-Phosphoribosyl)-5-formamido-4-imidazolecarboxamide (R01127, EC 3.5.4.10). Catalysed by phosphoribosylaminoimidazolecarboxamide formyltransferase / IMP cyclohydrolase: purH (DTO96_102501).
- IMP <=> Xanthosine 5'-phosphate. IMP + NAD+ + H2O <=> Xanthosine 5'-phosphate + NADH + H+ (R01130, EC 1.1.1.205). Catalysed by IMP dehydrogenase: guaB (DTO96_100959).
- Xanthosine 5'-phosphate <=> Xanthine. Xanthosine 5'-phosphate + Diphosphate <=> Xanthine + 5-Phospho-alpha-D-ribose 1-diphosphate (R02142, EC 2.4.2.8). Catalysed by hypoxanthine phosphoribosyltransferase: hpt (DTO96_101984).
- Xanthosine 5'-phosphate <=> Xanthosine. Xanthosine 5'-phosphate + H2O <=> Xanthosine + Orthophosphate (R02719, EC 3.1.3.5). Catalysed by 5'/3'-nucleotidase: surE (DTO96_102263); 5'-nucleotidase / UDP-sugar diphosphatase: mggB (DTO96_101457).
- L-Asparagine <=> L-Aspartate. L-Asparagine + H2O <=> L-Aspartate + Ammonia (R00485, EC 3.5.1.1, 3.5.1.38). Catalysed by L-asparaginase: ansB_1 (DTO96_100405); glutamin-(asparagin-)ase: ansB_2.
- Sulfate <=> Adenylyl sulfate. ATP + Sulfate <=> Diphosphate + Adenylyl sulfate (R00529, EC 2.7.7.4). Catalysed by bifunctional enzyme CysN/CysC: cysNC_1 (DTO96_100802); sulfate adenylyltransferase subunit 1: cysNC_2 (DTO96_101783); sulfate adenylyltransferase subunit 2: cysD_1 (DTO96_100803), cysD_2 (DTO96_101781).
- Ethanol <=> Acetaldehyde. Ethanol + NAD+ <=> Acetaldehyde + NADH + H+ (R00754, EC 1.1.1.1). Catalysed by S-(hydroxymethyl)glutathione dehydrogenase / alcohol dehydrogenase: frmA (DTO96_101582); alcohol dehydrogenase: adhB (DTO96_101165).
- 5-Phosphoribosylamine <=> 5-Phospho-alpha-D-ribose 1-diphosphate. 5-Phosphoribosylamine + Diphosphate + L-Glutamate <=> L-Glutamine + 5-Phospho-alpha-D-ribose 1-diphosphate + H2O (R01072, EC 2.4.2.14). Catalysed by amidophosphoribosyltransferase: purF (DTO96_101667).
- alpha-D-Glucose <=> beta-D-Glucose (R01602, EC 5.1.3.3). Catalysed by aldose 1-epimerase: mro (DTO96_102232).
- beta-D-Glucose <=> beta-D-Glucose 6-phosphate. ATP + beta-D-Glucose <=> ADP + beta-D-Glucose 6-phosphate (R01600, EC 2.7.1.1). Catalysed by hexokinase: DTO96_102043.
- Apo-[acyl-carrier protein] <=> Acyl-carrier protein. CoA + Apo-[acyl-carrier protein] <=> Adenosine 3',5'-bisphosphate + Acyl-carrier protein (R01625, EC 2.7.8.7). Catalysed by holo-[acyl-carrier protein] synthase: acpS (DTO96_102025).
- alpha-D-Glucose <=> alpha-D-Glucose 6-phosphate. ATP + alpha-D-Glucose <=> ADP + alpha-D-Glucose 6-phosphate (R01786, EC 2.7.1.1). Catalysed by hexokinase: DTO96_102043.
- N-Acetylornithine <=> N-Acetyl-L-glutamate 5-semialdehyde. N-Acetylornithine + 2-Oxoglutarate <=> N-Acetyl-L-glutamate 5-semialdehyde + L-Glutamate (R02283, EC 2.6.1.11). Catalysed by acetylornithine/N-succinyldiaminopimelate aminotransferase: argD (DTO96_101823).
- Prunasin <=> Mandelonitrile. Prunasin + H2O <=> Mandelonitrile + D-Glucose (R02558, EC 3.2.1.21). Catalysed by beta-glucosidase: bglB.
- Prunasin <=> Amygdalin. Prunasin + D-Glucose <=> Amygdalin + H2O (R02985, EC 3.2.1.21). Catalysed by beta-glucosidase: bglB.
- 5-Phosphoribosylamine <=> 5'-Phosphoribosylglycinamide. ATP + 5-Phosphoribosylamine + Glycine <=> ADP + Orthophosphate + 5'-Phosphoribosylglycinamide (R04144, EC 6.3.4.13). Catalysed by phosphoribosylamine---glycine ligase: purD (DTO96_102444).
- 5'-Phosphoribosylglycinamide <=> 5'-Phosphoribosyl-N-formylglycinamide. 10-Formyltetrahydrofolate + 5'-Phosphoribosylglycinamide <=> Tetrahydrofolate + 5'-Phosphoribosyl-N-formylglycinamide (R04325, EC 2.1.2.2). Catalysed by phosphoribosylglycinamide formyltransferase 1: purN (DTO96_100820).
- 5'-Phosphoribosyl-N-formylglycinamide <=> 2-(Formamido)-N1-(5'-phosphoribosyl)acetamidine. ATP + 5'-Phosphoribosyl-N-formylglycinamide + L-Glutamine + H2O <=> ADP + Orthophosphate + 2-(Formamido)-N1-(5'-phosphoribosyl)acetamidine + L-Glutamate (R04463, EC 6.3.5.3). Catalysed by phosphoribosylformylglycinamidine synthase: purL (DTO96_101193).
- 2-(Formamido)-N1-(5'-phosphoribosyl)acetamidine <=> Aminoimidazole ribotide. ATP + 2-(Formamido)-N1-(5'-phosphoribosyl)acetamidine <=> ADP + Orthophosphate + Aminoimidazole ribotide (R04208, EC 6.3.3.1). Catalysed by phosphoribosylformylglycinamidine cyclo-ligase: purM (DTO96_101564).
- Aminoimidazole ribotide <=> 5-Carboxyamino-1-(5-phospho-D-ribosyl)imidazole. ATP + Aminoimidazole ribotide + HCO3- <=> ADP + Orthophosphate + 5-Carboxyamino-1-(5-phospho-D-ribosyl)imidazole (R07404, EC 6.3.4.18). Catalysed by 5-(carboxyamino)imidazole ribonucleotide synthase: purK (DTO96_102253).
- 5-Carboxyamino-1-(5-phospho-D-ribosyl)imidazole <=> 1-(5-Phospho-D-ribosyl)-5-amino-4-imidazolecarboxylate (R07405, EC 5.4.99.18). Catalysed by 5-(carboxyamino)imidazole ribonucleotide mutase: purE (DTO96_102255).
- 1-(5-Phospho-D-ribosyl)-5-amino-4-imidazolecarboxylate <=> 1-(5'-Phosphoribosyl)-5-amino-4-(N-succinocarboxamide)-imidazole. ATP + 1-(5-Phospho-D-ribosyl)-5-amino-4-imidazolecarboxylate + L-Aspartate <=> ADP + Orthophosphate + 1-(5'-Phosphoribosyl)-5-amino-4-(N-succinocarboxamide)-imidazole (R04591, EC 6.3.2.6). Catalysed by phosphoribosylaminoimidazole-succinocarboxamide synthase: purC (DTO96_102256).
- 1-(5'-Phosphoribosyl)-5-amino-4-(N-succinocarboxamide)-imidazole <=> 1-(5'-Phosphoribosyl)-5-amino-4-imidazolecarboxamide. 1-(5'-Phosphoribosyl)-5-amino-4-(N-succinocarboxamide)-imidazole <=> Fumarate + 1-(5'-Phosphoribosyl)-5-amino-4-imidazolecarboxamide (R04559, EC 4.3.2.2). Catalysed by adenylosuccinate lyase: purB (DTO96_101911).
- 1-(5'-Phosphoribosyl)-5-amino-4-imidazolecarboxamide <=> 1-(5'-Phosphoribosyl)-5-formamido-4-imidazolecarboxamide. 10-Formyltetrahydrofolate + 1-(5'-Phosphoribosyl)-5-amino-4-imidazolecarboxamide <=> Tetrahydrofolate + 1-(5'-Phosphoribosyl)-5-formamido-4-imidazolecarboxamide (R04560, EC 2.1.2.3). Catalysed by phosphoribosylaminoimidazolecarboxamide formyltransferase / IMP cyclohydrolase: purH.
- 2-Octaprenyl-6-methoxy-1,4-benzoquinone <=> 2-Octaprenyl-3-methyl-6-methoxy-1,4-benzoquinone. 2-Octaprenyl-6-methoxy-1,4-benzoquinone + S-Adenosyl-L-methionine <=> 2-Octaprenyl-3-methyl-6-methoxy-1,4-benzoquinone + S-Adenosyl-L-homocysteine (R04990). Catalysed by demethylmenaquinone methyltransferase / 2-methoxy-6-polyprenyl-1,4-benzoquinol methylase: ubiE_1.
- 2-Octaprenyl-3-methyl-5-hydroxy-6-methoxy-1,4-benzoquinone <=> Ubiquinone-8. 2-Octaprenyl-3-methyl-5-hydroxy-6-methoxy-1,4-benzoquinone + S-Adenosyl-L-methionine <=> Ubiquinone-8 + S-Adenosyl-L-homocysteine (R05614, EC 2.1.1.64). Catalysed by 2-polyprenyl-6-hydroxyphenyl methylase / 3-demethylubiquinone-9 3-methyltransferase: ubiG_1.
- Lathosterol <=> 7-Dehydrocholesterol. Lathosterol + 2 Ferrocytochrome b5 + Oxygen + 2 H+ <=> 7-Dehydrocholesterol + 2 Ferricytochrome b5 + 2 H2O (R07215, EC 1.14.19.20). Catalysed by Delta7-sterol 5-desaturase: DTO96_101664.
- UDP-glucose <=> D-Glucose 1-phosphate. UTP + D-Glucose 1-phosphate <=> Diphosphate + UDP-glucose (R00289, EC 2.7.7.9). Catalysed by UTP--glucose-1-phosphate uridylyltransferase: gtaB (DTO96_100934).
- D-Fructose <=> D-Fructose 6-phosphate. ATP + D-Fructose <=> ADP + D-Fructose 6-phosphate (R00760, EC 2.7.1.1). Catalysed by hexokinase: DTO96_102043.
- Sucrose <=> D-Fructose. Sucrose + H2O <=> D-Fructose + D-Glucose (R00801, EC 3.2.1.20). Catalysed by alpha-glucosidase: malL (DTO96_100965).
- Prephytoene diphosphate <=> all-trans-Phytoene + Diphosphate (R07270, EC 2.5.1.32). Catalysed by 15-cis-phytoene synthase: DTO96_101651.
- Episterol + 2 Ferrocytochrome b5 + Oxygen + 2 H+ <=> 5,7,24(28)-Ergostatrienol + 2 Ferricytochrome b5 + 2 H2O (R07505). Catalysed by Delta7-sterol 5-desaturase: DTO96_101664.
- Enzyme N6-(dihydrolipoyl)lysine + NAD+ <=> Enzyme N6-(lipoyl)lysine + NADH + H+ (R07618, EC 1.8.1.4). Catalysed by dihydrolipoyl dehydrogenase: lpdA, pdhD, lpd.

[Other genes on the map]
- plsX (DTO96_100811): Phosphate acyltransferase [K03621; EC 2.3.1.274]

This pathway is Biosynthesis of secondary metabolites - Ephemeroptericola cinctiostellae.
KEGG pathway hyf01110

[Modules complete in this genome]
- Cysteine biosynthesis, serine => cysteine (M00021)
- Shikimate pathway, phosphoenolpyruvate + erythrose-4P => chorismate (M00022)
- Tryptophan biosynthesis, chorismate => tryptophan (M00023)
- Phenylalanine biosynthesis, chorismate => phenylpyruvate => phenylalanine (M00024)
- Histidine biosynthesis, PRPP => histidine (M00026)
- Glyoxylate cycle (M00012)
- Threonine biosynthesis, aspartate => homoserine => threonine (M00018)
- Heme biosynthesis, plants and bacteria, glutamate => heme (M00121)
- Leucine biosynthesis, 2-oxoisovalerate => 2-oxoisocaproate (M00432)
- dTDP-L-Rha biosynthesis, Glc-1P => dTDP-L-Rha (M00793)
